tRNA charging in an organism or community that the file does not name
Subsystem of ModelinRefCondition_uagmda_c (bgoli/cbmpy-dev), a genome-scale metabolic model of an organism or community that the file does not name. It holds 19 reactions.
The model file names no subsystems; reactions are grouped by the subsystem or pathway that their identifiers have in BiGG, VMH, KEGG or MetaCyc, so a group may be only a fragment of its pathway.

reaction | equation | compartment | EC | gene rule | PMID
Seryl-tRNA synthetase | ATP + L-Serine + tRNA(Ser) => Diphosphate + AMP + L-Seryl-tRNA(Ser) | cytosol | 6.1.1.11 | - | -
Threonyl-tRNA synthetase | ATP + L-Threonine + tRNA(Thr) => Diphosphate + AMP + L-Threonyl-tRNA(Thr) | cytosol | 6.1.1.3 | - | -
Prolyl-tRNA synthetase | ATP + L-Proline + tRNA(Pro) => Diphosphate + AMP + L-Prolyl-tRNA(Pro) | cytosol | 6.1.1.15 | - | -
Tryptophanyl-tRNA synthetase | ATP + L-Tryptophan + tRNA(Trp) => Diphosphate + AMP + L-Tryptophanyl-tRNA(Trp) | cytosol | 6.1.1.2 | - | -
Aspartyl-tRNA synthetase | ATP + L-Aspartate + tRNA(Asp) => Diphosphate + AMP + L-Aspartyl-tRNA(Asp) | cytosol | 6.1.1.12, 6.1.1.23 | - | -
Alanyl-tRNA synthetase | ATP + L-Alanine + tRNA(Ala) => Diphosphate + AMP + L-Alanyl-tRNA(Ala) | cytosol | 6.1.1.7 | - | -
Asparaginyl-tRNA synthetase | ATP + L-Asparagine + tRNA(Asn) => Diphosphate + AMP + L-Asparaginyl-tRNA(Asn) | cytosol | 6.1.1.22 | - | -
Arginyl-tRNA synthetase | ATP + L-Arginine + tRNA(Arg) => Diphosphate + AMP + L-Arginyl-tRNA(Arg) | cytosol | 6.1.1.19 | - | -
Lysyl-tRNA synthetase | ATP + L-Lysine + tRNA(Lys) => Diphosphate + AMP + L-Lysine-tRNA (Lys) | cytosol | 6.1.1.6 | - | -
Isoleucyl-tRNA synthetase | ATP + L-Isoleucine + tRNA(Ile) => Diphosphate + AMP + L-Isoleucyl-tRNA(Ile) | cytosol | 6.1.1.5 | - | -
Leucyl-tRNA synthetase | ATP + L-Leucine + tRNA(Leu) => Diphosphate + AMP + L-Leucyl-tRNA(Leu) | cytosol | 6.1.1.4 | - | -
Glycyl-tRNA synthetase | ATP + Glycine + tRNA(Gly) => Diphosphate + AMP + Glycyl-tRNA(Gly) | cytosol | 6.1.1.14 | - | -
Histidyl-tRNA synthetase | ATP + L-Histidine + tRNA(His) => Diphosphate + AMP + L-Histidyl-tRNA(His) | cytosol | 6.1.1.21 | - | -
Cysteinyl-tRNA synthetase | ATP + L-Cysteine + tRNA(Cys) => Diphosphate + AMP + L-Cysteinyl-tRNA(Cys) | cytosol | 6.1.1.15, 6.1.1.16 | - | -
Methionyl-tRNA synthetase | ATP + L-Methionine + tRNA(Met) => Diphosphate + AMP + L-Methionyl-tRNA (Met) | cytosol | 6.1.1.10 | - | -
Methionyl-tRNA formyltransferase | 10-Formyltetrahydrofolate + L-Methionyl-tRNA (Met) => H+ + 5,6,7,8-Tetrahydrofolate + N-Formylmethionyl-tRNA | cytosol | 2.1.2.9 | - | -
tyrosyl-tRNA synthetase | ATP + L-Tyrosine + tRNA(Tyr) => Diphosphate + AMP + L-Tyrosyl-tRNA(Tyr) | cytosol | 6.1.1.1 | - | -
Valyl-tRNA synthetase | ATP + L-Valine + tRNA(Val) => Diphosphate + AMP + L-Valyl-tRNA(Val) | cytosol | 6.1.1.9 | - | -
Phenylalanyl-tRNA synthetase | ATP + L-Phenylalanine + tRNA(Phe) <=> Diphosphate + AMP + L-Phenylalanyl-tRNA(Phe) | cytosol | 6.1.1.20 | - | -